Pantothenate and CoA biosynthesis - Escherichia coli clone D i14
KEGG pathway elc00770
Organism: Escherichia coli clone D i14 (Prokaryotes > Bacteria > Enterobacteria > Escherichia)
Derived from the reference map by orthology, which does not show that the pathway is active here.
Class: Metabolism > Metabolism of cofactors and vitamins

## Pantothenate biosynthesis, valine/L-aspartate => pantothenate (module M00119, complete in this genome)
1) L-Valine <=> 3-Methyl-2-oxobutanoic acid. L-Valine + 2-Oxoglutarate <=> 3-Methyl-2-oxobutanoic acid + L-Glutamate (R01214, EC 2.6.1.42). Catalysed by branched-chain amino acid aminotransferase: ilvE (i14_4283).
2) 3-Methyl-2-oxobutanoic acid => 2-Dehydropantoate. 5,10-Methylenetetrahydrofolate + 3-Methyl-2-oxobutanoic acid + H2O <=> Tetrahydrofolate + 2-Dehydropantoate (R01226, EC 2.1.2.11). Catalysed by 3-methyl-2-oxobutanoate hydroxymethyltransferase: panB (i14_0152).
3) 2-Dehydropantoate <=> (R)-Pantoate. (R)-Pantoate + NADP+ <=> 2-Dehydropantoate + NADPH + H+ (R02472, EC 1.1.1.169). Catalysed by 2-dehydropantoate 2-reductase: apbA (i14_0517).
4) New starting compound: L-Aspartate => beta-Alanine. L-Aspartate <=> beta-Alanine + CO2 (R00489, EC 4.1.1.11). Catalysed by aspartate 1-decarboxylase: panD (i14_0147).
5) (R)-Pantoate + beta-Alanine => Pantothenate. ATP + (R)-Pantoate + beta-Alanine <=> AMP + Diphosphate + Pantothenate (R02473, EC 6.3.2.1). Catalysed by pantoate--beta-alanine ligase: panC (i14_0151).

## Coenzyme A biosynthesis, pantothenate => CoA (module M00120, complete in this genome)
1) Pantothenate => D-4'-Phosphopantothenate. ATP + Pantothenate <=> ADP + D-4'-Phosphopantothenate (R03018, EC 2.7.1.33). Catalysed by type I pantothenate kinase: coaA (i14_4525).
2) D-4'-Phosphopantothenate => (R)-4'-Phosphopantothenoyl-L-cysteine. CTP + D-4'-Phosphopantothenate + L-Cysteine <=> CMP + Diphosphate + (R)-4'-Phosphopantothenoyl-L-cysteine (R04231, EC 6.3.2.5). Catalysed by phosphopantothenoylcysteine decarboxylase / phosphopantothenate---cysteine ligase: dfp (i14_4125).
3) (R)-4'-Phosphopantothenoyl-L-cysteine => Pantetheine 4'-phosphate. (R)-4'-Phosphopantothenoyl-L-cysteine <=> Pantetheine 4'-phosphate + CO2 (R03269, EC 4.1.1.36). Catalysed by phosphopantothenoylcysteine decarboxylase / phosphopantothenate---cysteine ligase: dfp.
4) Pantetheine 4'-phosphate <=> Dephospho-CoA. ATP + Pantetheine 4'-phosphate <=> Diphosphate + Dephospho-CoA (R03035, EC 2.7.7.3). Catalysed by pantetheine-phosphate adenylyltransferase: coaD (i14_4120).
5) Dephospho-CoA => CoA. ATP + Dephospho-CoA <=> ADP + CoA (R00130, EC 2.7.1.24). Catalysed by dephospho-CoA kinase: coaE (i14_0113).

## Further reactions
Pantetheine 4'-phosphate <=> Dephospho-CoA. Dephospho-CoA + H2O <=> Pantetheine 4'-phosphate + AMP (R03036, EC 3.6.1.9). Catalysed by nucleoside triphosphate diphosphatase: mazG (i14_3071).
CoA + Apo-[acyl-carrier protein] => Acyl-carrier protein + Adenosine 3',5'-bisphosphate. CoA + Apo-[acyl-carrier protein] <=> Adenosine 3',5'-bisphosphate + Acyl-carrier protein (R01625, EC 2.7.8.7, 2.7.8.-). Catalysed by holo-[acyl-carrier protein] synthase: acpS (i14_2882); 4'-phosphopantetheinyl transferase: i14_2280, yhhU (i14_3938).
Acyl-carrier protein => Pantetheine 4'-phosphate + Apo-[acyl-carrier protein]. Acyl-carrier protein + H2O <=> Pantetheine 4'-phosphate + Apo-[acyl-carrier protein] (R01623, EC 3.1.4.14). Catalysed by acyl carrier protein phosphodiesterase: yajB (i14_0496).
Pyruvate => (S)-2-Acetolactate. (S)-2-Acetolactate + CO2 <=> 2 Pyruvate (R00226, EC 2.2.1.6). Catalysed by acetolactate synthase I/II/III large subunit: ilvI (i14_0085), ilvB (i14_4188), ilvG (i14_4281); acetolactate synthase I/III small subunit: ilvH (i14_0086), ilvN (i14_4187); acetolactate synthase II small subunit: ilvM (i14_4282).
(S)-2-Acetolactate => (R)-2,3-Dihydroxy-3-methylbutanoate. (R)-2,3-Dihydroxy-3-methylbutanoate + NADP+ <=> (S)-2-Acetolactate + NADPH + H+ (R04439, EC 1.1.1.86). Catalysed by ketol-acid reductoisomerase: ilvC (i14_4287).
(R)-2,3-Dihydroxy-3-methylbutanoate => 3-Methyl-2-oxobutanoic acid. (R)-2,3-Dihydroxy-3-methylbutanoate <=> 3-Methyl-2-oxobutanoic acid + H2O (R04441, EC 4.2.1.9). Catalysed by dihydroxy-acid dehydratase: ilvD (i14_4284).
5,6-Dihydrouracil <=> Uracil. 5,6-Dihydrouracil + NAD+ <=> Uracil + NADH + H+ (R00977, EC 1.3.1.1). Catalysed by dihydropyrimidine dehydrogenase (NAD+) subunit PreT: yeiT (i14_2478); dihydropyrimidine dehydrogenase (NAD+) subunit PreA: yeiA (i14_2479).
5,6-Dihydrouracil => 3-Ureidopropionate. 5,6-Dihydrouracil + H2O <=> 3-Ureidopropionate (R02269, EC 3.5.2.2). Catalysed by dihydropyrimidinase: ygeZ (i14_3170).
Pantetheine => Pantetheine 4'-phosphate. ATP + Pantetheine <=> ADP + Pantetheine 4'-phosphate (R02971, EC 2.7.1.33). Catalysed by type I pantothenate kinase: coaA.
N-((R)-Pantothenoyl)-L-cysteine => (R)-4'-Phosphopantothenoyl-L-cysteine. ATP + N-((R)-Pantothenoyl)-L-cysteine <=> ADP + (R)-4'-Phosphopantothenoyl-L-cysteine (R04391, EC 2.7.1.33). Catalysed by type I pantothenate kinase: coaA.

## Compounds on the reference map, across all species
CoA; Pyruvate; L-Aspartate; Adenosine 3',5'-bisphosphate; L-Cysteine; beta-Alanine; Uracil; 3-Methyl-2-oxobutanoic acid; L-Valine; Acyl-carrier protein; 5,6-Dihydrouracil; (R)-Pantoate; Spermine; Pantetheine; Pantothenate; Dephospho-CoA; 2-Dehydropantoate; (R)-4-Dehydropantoate; (R)-3,3-Dimethylmalate; Pantetheine 4'-phosphate; 3-Ureidopropionate; D-4'-Phosphopantothenate; Apo-[acyl-carrier protein]; N-((R)-Pantothenoyl)-L-cysteine; (R)-2,3-Dihydroxy-3-methylbutanoate; (R)-4'-Phosphopantothenoyl-L-cysteine; 3-Aminopropanal; Pantothenol; (S)-2-Acetolactate; (R)-4-Phosphopantoate

## Modules complete in this genome
Valine/isoleucine biosynthesis, pyruvate => valine / 2-oxobutanoate => isoleucine (M00019)
Pantothenate biosynthesis, valine/L-aspartate => pantothenate (M00119)
Coenzyme A biosynthesis, pantothenate => CoA (M00120)

## Related pathways
Glycolysis / Gluconeogenesis; Pyrimidine metabolism; Alanine, aspartate and glutamate metabolism; Cysteine and methionine metabolism; Arginine and proline metabolism; beta-Alanine metabolism; Propanoate metabolism
